Glycerolipid metabolism in Parahaemophilus pittmaniae
Subsystem of 249188.3 (emmamglass/ProbioticsAndWomensHealth), a genome-scale metabolic model of Parahaemophilus pittmaniae. It holds 6 reactions and 8 genes.
The model file names no subsystems; reactions are grouped by the subsystem or pathway that their identifiers have in BiGG, VMH, KEGG or MetaCyc, so a group may be only a fragment of its pathway.
Gene identifiers with a prefix, such as paeh:H70357_28730, appear to be sequence matches in KEGG and can belong to other species.

1. Phosphatidylglycerol:Membrane-Derived-Oligosaccharide-D-Glucose Glycerophosphotransferase, EC 2.7.8.20
   Diglucosyl-diacylglycerol + Phosphatidylglycerol ⇌ Glycerophosphoglycoglycerolipid + 1,2-Diacyl-sn-glycerol  (cytosol)
   Genes: paeh:H70357_28730

2. ATP:1,2-diacylglycerol 3-phosphotransferase, EC 2.7.1.107
   1,2-Diacyl-sn-glycerol + ATP ⇌ 1,2-diacyl-sn-glycerol 3-phosphate + ADP + H+  (cytosol)
   Genes: sde:Sde_0255 or hpit:NCTC13334_00299

3. UDPglucose:1,2-diacylglycerol 3-D-glucosyltransferase, EC 2.4.1.157, 2.4.1.336
   UDP-glucose + 1,2-Diacyl-sn-glycerol ⇌ Glcbeta1->3acyl2Gro + UDP  (cytosol)
   Genes: mbf:BHV42_03375

4. Monoacylglycerol Acylhydrolase, EC 3.1.1.23, 3.1.1.79
   Glyceride + H2O ⇌ Carboxylic acid + H+ + Glycerol  (cytosol)
   Genes: dfd:Desfe_0908 or lis:LIL_12806

5. ATP:glycerol 3-phosphotransferase, EC 2.7.1.30
   Glycerol + ATP ⇌ ADP + H+ + Glycerol-3-phosphate  (cytosol)
   Genes: hpr:PARA_07840

6. Sn-Glycerol-3-Phosphate Phosphohydrolase, EC 3.1.3.21
   Glycerol-3-phosphate + H2O → Glycerol + Phosphate  (cytosol)
   Genes: vpn:A21D_00453